Inorganic Ion Transport and Metabolism in an organism or community that the file does not name
Subsystem of iJL208 with inactive CHTNDAe (jclachance/iJL208), a genome-scale metabolic model of an organism or community that the file does not name. It holds 14 reactions and 11 genes.

1. Cobalt transport via ABC system
   ATP [cytosol] + Co2+ [extracellular space] + H2O [cytosol] → ADP [cytosol] + Co2+ [cytosol] + H+ [cytosol] + Phosphate [cytosol]
   Genes: Mfl152 and Mfl153 and cbiQ [Mfl154]

2. chlorideion transport out via diffusion
   Chloride [extracellular space] ⇌ Chloride [cytosol]

3. Copper export via ATPase, EC 3.6.3, 3.6.3.4
   ATP [cytosol] + Cu2+ [cytosol] + H2O [cytosol] → ADP [cytosol] + Cu2+ [extracellular space] + H+ [cytosol] + Phosphate [cytosol]
   Genes: mgtA [Mfl356] Closed in the default model.

4. potassium reversible transport  via proton symport
   H+ [extracellular space] + potassium [extracellular space] ⇌ H+ [cytosol] + potassium [cytosol]
   Genes: Mfl165 and Mfl164

5. magnesium transport via ABC system, EC 3.6.3.2
   ATP [cytosol] + H2O [cytosol] + magnesium [extracellular space] → ADP [cytosol] + H+ [cytosol] + magnesium [cytosol] + Phosphate [cytosol]
   Genes: Mfl217 or mgtA [Mfl496] or mgtA [Mfl356]

6. Ammonia reversible transport
   Ammonium [extracellular space] ⇌ Ammonium [cytosol]

7. phosphate transport via ABC system, EC 3.6.3.27
   ATP [cytosol] + H2O [cytosol] + Phosphate [extracellular space] → ADP [cytosol] + H+ [cytosol] + 2 Phosphate [cytosol]
   Genes: Mfl233 and Mfl234 and pstB [Mfl235]

8. inorganic diphosphatase, EC 3.6.1.1
   H2O + Diphosphate → H+ + 2 Phosphate  (cytosol)
   Genes: ppa [Mfl544]

9. Zinc transport via ABC system, EC 3.6.3.5
   ATP [cytosol] + H2O [cytosol] + Zinc [extracellular space] → ADP [cytosol] + H+ [cytosol] + Phosphate [cytosol] + Zinc [cytosol]

10. Calcium transport
   Calcium [extracellular space] ⇌ Calcium [cytosol]

11. Mn2+ transport
   Mn2+ [extracellular space] ⇌ Mn2+ [cytosol]

12. Molybdate transport
   Molybdate [extracellular space] ⇌ Molybdate [cytosol]

13. Sodium transport
   Sodium [extracellular space] ⇌ Sodium [cytosol]

14. Nickel transport
   Nickel [extracellular space] ⇌ Nickel [cytosol]
   Genes: Mfl217